Drug metabolism in Escherichia coli KTE156
Subsystem of AGORA2 Escherichia coli KTE156, a genome-scale metabolic model of Escherichia coli KTE156, version 2.01. It holds 184 reactions and 3 genes.

1. 1-hydroxy S-ibuprofen beta-glucuronidase (1HIBUP_S_GLCAASE)
   1-hydroxy S-ibuprofen-glucuronide + H2O => 1-hydroxy S-ibuprofen + D-glucuronate + H+  (cytosol)
   Genes: 1182730.3.2296_56.peg

2. 1-OH-midazolam-glucuronide beta-glucuronidase (1HMDGLUC_GLCAASE)
   1-OH-midazolam-glucuronide + H2O => 1-OH-midazolam + D-glucuronate  (cytosol)
   Genes: 1182730.3.2296_56.peg

3. 2-hydroxy-atorvastatin-acyl-glucuronide beta-glucuronidase (2HATVACIDGLUC_GLCAASE)
   2-hydroxy-atorvastatin-acyl-glucuronide + H2O => 2-hydroxy-atorvastatin-acid / ortho-hydroxy-atorvastatin acid + D-glucuronate + H+  (cytosol)
   Genes: 1182730.3.2296_56.peg

4. 2-hydroxy-atorvastatin-lactone-glucuronide beta-glucuronidase (2HATVLACGLUC_GLCAASE)
   2-hydroxy-atorvastatin-lactone-glucuronide + H2O => 2-hydroxy-atorvastatin-lactone / ortho-hydroxy-atorvastatin lactone + D-glucuronate  (cytosol)
   Genes: 1182730.3.2296_56.peg

5. 2-hydroxy-S-ibuprofen beta-glucuronidase (2HIBUP_S_GLCAASE)
   2-hydroxy S-ibuprofen-glucuronide + H2O => 2-hydroxy-S-ibuprofen + D-glucuronate + H+  (cytosol)
   Genes: 1182730.3.2296_56.peg

6. 2-Hydroxy Carbamazepine Glucuronide beta-glucuronidase (2OH_CBZ_GLC_GLCAASE)
   2-Hydroxy Carbamazepine Glucuronide + H2O => 2-Hydroxycarbamazepine + D-glucuronate  (cytosol)
   Genes: 1182730.3.2296_56.peg

7. 2-Hydroxymetronidazole Glucuronide beta-glucuronidase (2OH_MTZ_GLC_GLCAASE)
   2-Hydroxymetronidazole Glucuronide + H2O => 2-Hydroxymetronidazole + D-glucuronate  (cytosol)
   Genes: 1182730.3.2296_56.peg

8. 3-hydroxy S-ibuprofen beta-glucuronidase (3HIBUP_S_GLCAASE)
   3-hydroxy S-ibuprofen-glucuronide + H2O => 3-hydroxy S-ibuprofen + D-glucuronate + H+  (cytosol)
   Genes: 1182730.3.2296_56.peg

9. 3-Hydroxy Carbamazepine Glucuronide beta-glucuronidase (3OH_CBZ_GLC_GLCAASE)
   3-Hydroxy Carbamazepine Glucuronide + H2O => 3-Hydroxycarbamazepine + D-glucuronate  (cytosol)
   Genes: 1182730.3.2296_56.peg

10. 3-Hydroxydesloratadine Glucuronide beta-glucuronidase (3OH_DLOR_GLC_GLCAASE)
   3-Hydroxydesloratadine Glucuronide + H2O => 3-Hydroxydesloratadine + D-glucuronate  (cytosol)
   Genes: 1182730.3.2296_56.peg

11. 3-Hydroxy N-Desethylamiodarone Glucuronide (3-Hydroxy_MDEA_Glc) (M15) beta-glucuronidase (3OH_MDEA_GLC_GLCAASE)
   3-Hydroxy N-Desethylamiodarone Glucuronide (3-Hydroxy_MDEA_Glc) (M15) + H2O => 3-Hydroxy N-Desethylamiodarone (3-Hydroxy_MDEA) (M8) + D-glucuronate  (cytosol)
   Genes: 1182730.3.2296_56.peg

12. 3-Hydroxymorphinan O-Glucuronide beta-glucuronidase (3OH_MXN_GLC_GLCAASE)
   3-Hydroxymorphinan O-Glucuronide + H2O => 3-Hydroxymorphinan + D-glucuronate  (cytosol)
   Genes: 1182730.3.2296_56.peg

13. 4-Dehydroxytempol 1-O-Glucuronide beta-glucuronidase (4DH_TPNO_1GLC_GLCAASE)
   4-Dehydroxytempol 1-O-Glucuronide + H2O => 4-Dehydroxytempol + D-glucuronate + H+  (cytosol)
   Genes: 1182730.3.2296_56.peg

14. 4-OH-midazolam-glucuronide beta-glucuronidase (4HMDGLUC_GLCAASE)
   4-OH-midazolam-glucuronide + H2O => 4-OH-midazolam + D-glucuronate  (cytosol)
   Genes: 1182730.3.2296_56.peg

15. 4-Hydroxydiclofenac Glucuronide beta-glucuronidase (4OH_DCF_GLC_GLCAASE)
   4-Hydroxydiclofenac Glucuronide + H2O => 4-Hydroxydiclofenac + D-glucuronate + H+  (cytosol)
   Genes: 1182730.3.2296_56.peg

16. 4-Hydroxybenzyl Ketoprofen Glucuronide beta-glucuronidase (4OH_KP_GLC_GLCAASE)
   4-Hydroxybenzyl Ketoprofen Glucuronide + H2O => 4-Hydroxybenzyl Ketoprofen + D-glucuronate + H+  (cytosol)
   Genes: 1182730.3.2296_56.peg

17. 4-Hydroxy Levamisole Glucuronide beta-glucuronidase (4OH_LEVOLE_GLC_GLCAASE)
   4-Hydroxy Levamisole Glucuronide + H2O => 4-Hydroxy Levamisole (M1) + D-glucuronate  (cytosol)
   Genes: 1182730.3.2296_56.peg

18. 4-Hydroxymethamphetamine Glucuronide beta-glucuronidase (4OH_METH_GLC_GLCAASE)
   4-Hydroxymethamphetamine Glucuronide + H2O => 4-Hydroxymethamphetamine + D-glucuronate + H+  (cytosol)
   Genes: 1182730.3.2296_56.peg

19. 4-Hydroxypropranolol Glucuronide beta-glucuronidase (4OH_PROPL_GLC_GLCAASE)
   4-Hydroxypropranolol Glucuronide + H2O => 4-Hydroxypropanolol + D-glucuronate  (cytosol)
   Genes: 1182730.3.2296_56.peg

20. 4-Hydroxy Triazolam Glucuronide beta-glucuronidase (4OH_TRZ_GLC_GLCAASE)
   4-Hydroxy Triazolam Glucuronide + H2O => 4-Hydroxytriazolam + D-glucuronate  (cytosol)
   Genes: 1182730.3.2296_56.peg

21. 4-Hydroxyvoriconazole Glucuronide beta-glucuronidase (4OH_VCZ_GLC_GLCAASE)
   4-Hydroxyvoriconazole Glucuronide + H2O => 4-Hydroxyvoriconazole + D-glucuronate + H+  (cytosol)
   Genes: 1182730.3.2296_56.peg

22. 5-hydroxy-fluvastatin-glucuronide beta-glucuronidase (5OHFVSGLU_GLCAASE)
   5-hydroxy-fluvastatin-glucuronide + H2O => 5-hydroxy-fluvastatin + D-glucuronate  (cytosol)
   Genes: 1182730.3.2296_56.peg

23. 5-Hydroxy-Sulfapyridine-O-Glucuronide beta-glucuronidase (5OH_SULFP_GLC_GLCAASE)
   5-Hydroxy-Sulfapyridine-O-Glucuronide + H2O => 5-Hydroxy-Sulfapyridine + D-glucuronate + H+  (cytosol)
   Genes: 1182730.3.2296_56.peg

24. 6-beta-OH-gliclazide-glucuronide beta-glucuronidase (6BHGLZGLC_GLCAASE)
   6-beta-OH-gliclazide-glucuronide + H2O => 6-beta-OH-gliclazide + D-glucuronate  (cytosol)
   Genes: 1182730.3.2296_56.peg

25. 6-hydroxy-fluvastatin-glucuronide beta-glucuronidase (6OHFVSGLU_GLCAASE)
   6-hydroxy-fluvastatin-glucuronide + H2O => 6-hydroxy-fluvastatin + D-glucuronate  (cytosol)
   Genes: 1182730.3.2296_56.peg

26. 7-beta-OH-gliclazide beta-glucuronidase (7BHGLZ_GLCAASE)
   7-beta-OH-gliclazide-glucuronide + H2O => 7-beta-OH-gliclazide + D-glucuronate  (cytosol)
   Genes: 1182730.3.2296_56.peg

27. 7-hydroxy-Efavirenz Glucuronide beta-glucuronidase (7OH_EFV_GLC_GLCAASE)
   7-hydroxy-Efavirenz Glucuronide + H2O => 7-hydroxy-Efavirenz + D-glucuronate + H+  (cytosol)
   Genes: 1182730.3.2296_56.peg

28. 8 14-Dihydroxyefavirenz Glucuronide beta-glucuronidase (814DIOH_EFV_GLC_GLCAASE)
   8,14-Dihydroxyefavirenz Glucuronide + H2O => 8,14-Dihydroxyefavirenz + D-glucuronate + H+  (cytosol)
   Genes: 1182730.3.2296_56.peg

29. 8-hydroxy-Efavirenz Glucuronide beta-glucuronidase (8OH_EFV_GLC_GLCAASE)
   8-hydroxy-Efavirenz Glucuronide + H2O => 8-hydroxy-Efavirenz + D-glucuronate + H+  (cytosol)
   Genes: 1182730.3.2296_56.peg

30. 5-aminosalicylic acid acetylation (AC5ASAc)
   5-Aminosalicylic Acid (Mesalamine) + Acetyl-CoA => N-Acetyl-5-Aminosalicylic Acid + CoA  (cytosol)
   Genes: 1182730.3.2139_48.peg

31. Acetaminophen glucuronide beta-glucuronidase (ACMPGLU_GLCAASE)
   Acetaminophen glucuronide + H2O => acetaminophen/ paracetamol + D-glucuronate  (cytosol)
   Genes: 1182730.3.2296_56.peg

32. Acetaminophen Glucuronide beta-glucuronidase (ACMP_GLC_GLCAASE)
   Acetaminophen Glucuronide + H2O => acetaminophen/ paracetamol + D-glucuronate  (cytosol)
   Genes: 1182730.3.2296_56.peg

33. Acetyl 4-Aminobenzoylglycine Glucuronide beta-glucuronidase (AC_AMN_B_GLY_GLC_GLCAASE)
   Acetyl 4-Aminobenzoylglycine Glucuronide + H2O => Acetyl 4-Aminobenzoylglycine + D-glucuronate  (cytosol)
   Genes: 1182730.3.2296_56.peg

34. Glycerone Phosphate Phosphohydrolase (Fostamatinib), periplasmatic (ALKP_R788epp)
   O2 [periplasm] + R788 (Fostamatinib) [periplasm] => CO2 [periplasm] + H+ [cytosol] + phosphate [cytosol] + R406 [periplasm]

35. 4-Hydroxyalprazolam Glucuronide beta-glucuronidase (ALPZ_4OH_GLC_GLCAASE)
   4-Hydroxyalprazolam Glucuronide + H2O => 4-Hydroxyalprazolam + D-glucuronate  (cytosol)
   Genes: 1182730.3.2296_56.peg

36. Alpha-Hydroxyalprazolam Glucuronide beta-glucuronidase (ALPZ_AOH_GLC_GLCAASE)
   Alpha-Hydroxyalprazolam Glucuronide + H2O => Alpha-Hydroxyalprazolam + D-glucuronate  (cytosol)
   Genes: 1182730.3.2296_56.peg

37. Desmethylalfentanil Glucuronide (AM14 Glucuronide) beta-glucuronidase (AM14_GLC_GLCAASE)
   Desmethylalfentanil Glucuronide (AM14 Glucuronide) + H2O => Desmethylalfentanil (AM14) + D-glucuronate + H+  (cytosol)
   Genes: 1182730.3.2296_56.peg

38. AM1c-glucuronide (cyclosporine) beta-glucuronidase (AM1CGLC_GLCAASE)
   AM1c-glucuronide (cyclosporine) + H2O => AM1c (cyclosporine) + D-glucuronate  (cytosol)
   Genes: 1182730.3.2296_56.peg

39. N-(4-Hydroxyphenyl)Propanamide Glucuronide (AM5 Glucuronide) beta-glucuronidase (AM5_GLC_GLCAASE)
   N-(4-Hydroxyphenyl)Propanamide Glucuronide (AM5 Glucuronide) + H2O => N-(4-Hydroxyphenyl)Propanamide (AM5) + D-glucuronate + H+  (cytosol)
   Genes: 1182730.3.2296_56.peg

40. Desmethylnoralfentanil Glucuronide (AM6 Glucuronide) beta-glucuronidase (AM6_GLC_GLCAASE)
   Desmethylnoralfentanil Glucuronide (AM6 Glucuronide) + H2O => Desmethylnoralfentanil (AM6) + D-glucuronate + H+  (cytosol)
   Genes: 1182730.3.2296_56.peg

41. Carboxylamiodarone Glucuronide (M19) beta-glucuronidase (AMIO_C_GLC_GLCAASE)
   Carboxylamiodarone Glucuronide (M19) + H2O => Carboxylamiodarone (M12) + D-glucuronate + H+  (cytosol)
   Genes: 1182730.3.2296_56.peg

42. Amiodarone Glucuronide (M16) beta-glucuronidase (AMIO_GLC_GLCAASE)
   Amiodarone Glucuronide (M16) + H2O => Amiodarone + D-glucuronate + H+  (cytosol)
   Genes: 1182730.3.2296_56.peg

43. Amantadine M6 Glucuronide beta-glucuronidase (AMNTD_M6_GLC_GLCAASE)
   Amantadine M6 Glucuronide + H2O => Oxidation Product Of M3 M6 + D-glucuronate  (cytosol)
   Genes: 1182730.3.2296_56.peg

44. 4-Aminobenzoylglycine Glucuronide beta-glucuronidase (AMN_B_GLY_GLC_GLCAASE)
   4-Aminobenzoylglycine Glucuronide + H2O => 4-Aminobenzoylglycine + D-glucuronate  (cytosol)
   Genes: 1182730.3.2296_56.peg

45. atorvastatin-acyl-glucuronide / G2 beta-glucuronidase (ATVACYLGLUC_GLCAASE)
   atorvastatin-acyl-glucuronide / G2 => atorvastatin-lactone + D-glucuronate  (cytosol)
   Genes: 1182730.3.2296_56.peg

46. atorvastatin-ether-glucuronide -G1 beta-glucuronidase (ATVETHGLUC_GLCAASE)
   atorvastatin-ether-glucuronide -G1 + 2 H2O => atorvastatin-acid + 2 D-glucuronate  (cytosol)
   Genes: 1182730.3.2296_56.peg

47. atorvastatin-lactone-ether-glucuronide / G3 beta-glucuronidase (ATVLACGLUC_GLCAASE)
   atorvastatin-lactone-ether-glucuronide / G3 + H2O => atorvastatin-lactone + D-glucuronate  (cytosol)
   Genes: 1182730.3.2296_56.peg

48. Bis-(P-Hydroxy-Phenyl)-Pyridyl-2-Methane Glucuronide beta-glucuronidase (BHPM_GLC_GLCAASE)
   Bis-(P-Hydroxy-Phenyl)-Pyridyl-2-Methane Glucuronide + H2O => (Bis-(P-Hydroxyphenyl)-Pyridyl-2-Methane + D-glucuronate + H+  (cytosol)
   Genes: 1182730.3.2296_56.peg

49. BILR M10 beta-glucuronidase (BILR_M10_GLCAASE)
   BILR M10 + H2O => BILR 355 + D-glucuronate + H+  (cytosol)
   Genes: 1182730.3.2296_56.peg

50. BILR M12 beta-glucuronidase (BILR_M12_GLCAASE)
   BILR M12 + H2O => BILR M7 + D-glucuronate + H+  (cytosol)
   Genes: 1182730.3.2296_56.peg

51. BILR M15 beta-glucuronidase (BILR_M15_GLCAASE)
   BILR M15 + H2O => BILR M14 + D-glucuronate + H+  (cytosol)
   Genes: 1182730.3.2296_56.peg

52. BILR M16 beta-glucuronidase (BILR_M16_GLCAASE)
   BILR M16 + H2O => BILR 355 + D-glucuronate + H+  (cytosol)
   Genes: 1182730.3.2296_56.peg

53. Bosentan Glucuronide beta-glucuronidase (BSN_GLC_GLCAASE)
   Bosentan Glucuronide + H2O => Bosentan + D-glucuronate + H+  (cytosol)
   Genes: 1182730.3.2296_56.peg

54. Benzoic Acid Glucuronide beta-glucuronidase (BZ_GLC_GLCAASE)
   Benzoic Acid Glucuronide + H2O => benzoate + D-glucuronate + H+  (cytosol)
   Genes: 1182730.3.2296_56.peg

55. Chloramphenicol Microbiota nitroreduction, periplasmatic (CAP_NRepp)
   Chloramphenicol [periplasm] + H+ [cytosol] + NADPH [cytosol] <=> H2O [cytosol] + NADP+ [cytosol] + Nitrosochloramphenicol [periplasm]

56. S-carboxy ibuprofen beta-glucuronidase (CARIBUP_S_GLCAASE)
   S-carboxy ibuprofen glucuronide + H2O => S-carboxy ibuprofen + D-glucuronate + H+  (cytosol)
   Genes: 1182730.3.2296_56.peg

57. Carbamazepine Glucuronide beta-glucuronidase (CBZ_GLC_GLCAASE)
   Carbamazepine Glucuronide + H2O => Carbamazepine + D-glucuronate  (cytosol)
   Genes: 1182730.3.2296_56.peg

58. Cytochrome Cbb3 oxidase (Ubiquinol), periplasmatic (CCOuqpp)
   4 H+ [cytosol] + 0.5 O2 [cytosol] + Ubiquinol-8 [cytosol] => H2O [cytosol] + 4 H+ [periplasm] + Ubiquinone-8 [cytosol]

59. CD6168 Glucuronide beta-glucuronidase (CD6168_GLC_GLCAASE)
   CD6168 Glucuronide + H2O => CD6168 + D-glucuronate + 2 H+  (cytosol)
   Genes: 1182730.3.2296_56.peg

60. Chloramphenicol 3-Glucuronide beta-glucuronidase (CHLPHNCL_GLC_GLCAASE)
   Chloramphenicol 3-Glucuronide + H2O => Chloramphenicol + D-glucuronate  (cytosol)
   Genes: 1182730.3.2296_56.peg

61. Carboxycelecoxib Glucuronide beta-glucuronidase (CLCXB_C_GLC_GLCAASE)
   Carboxycelecoxib Glucuronide + H2O => Carboxycelecoxib + D-glucuronate + H+  (cytosol)
   Genes: 1182730.3.2296_56.peg

62. Celecoxib Glucuronide beta-glucuronidase (CLCXB_GLC_GLCAASE)
   Celecoxib Glucuronide + H2O => Celecoxib + D-glucuronate  (cytosol)
   Genes: 1182730.3.2296_56.peg

63. Clopidogrel Acyl-Beta-D-Glucuronide beta-glucuronidase (CLOBI_GLC_GLCAASE)
   Clopidogrel Acyl-Beta-D-Glucuronide + H2O => Clopidogrel Carboxylic Acid + D-glucuronate  (cytosol)
   Genes: 1182730.3.2296_56.peg

64. cerivastatin-M1-glucuronide beta-glucuronidase (CVM1GLUC_GLCAASE)
   cerivastatin-M1-glucuronide + H2O => cerivastatin-M1 + D-glucuronate  (cytosol)
   Genes: 1182730.3.2296_56.peg

65. cerivastatin-M23-glucuronide beta-glucuronidase (CVM23GLUC_GLCAASE)
   cerivastatin-M23-glucuronide + H2O => cerivastatin-M23 + D-glucuronate  (cytosol)
   Genes: 1182730.3.2296_56.peg

66. Clonazepam Microbiota nitroreduction, periplasmatic (CZP_NRepp)
   Clonazepam [periplasm] + 3 H+ [cytosol] + 3 NADPH [cytosol] <=> 7-Aminoclonazepam [periplasm] + 2 H2O [cytosol] + 3 NADP+ [cytosol]

67. Deaminated Amiodarone Glucuronide (M14) beta-glucuronidase (DAA_GLC_GLCAASE)
   Deaminated Amiodarone Glucuronide (M14) + H2O => Deaminated Amiodarone (M5) + D-glucuronate  (cytosol)
   Genes: 1182730.3.2296_56.peg

68. Diclofenac Acyl Glucuronide beta-glucuronidase (DCF_GLC_GLCAASE)
   Diclofenac Acyl Glucuronide + H2O => Diclofenac + D-glucuronate + H+  (cytosol)
   Genes: 1182730.3.2296_56.peg

69. Di-N-Desethylamiodarone Glucuronide Conjugate (DDEA_Glc) beta-glucuronidase (DDEA_GLC_GLCAASE)
   Di-N-Desethylamiodarone Glucuronide Conjugate (DDEA_Glc) + H2O => Di-N-Desethylamiodarone (DDEA) + D-glucuronate  (cytosol)
   Genes: 1182730.3.2296_56.peg

70. Desmethylastemozole Glucuronide beta-glucuronidase (DES_ASTZL_GLC_GLCAASE)
   Desmethylastemozole Glucuronide + H2O => Desmethylastemizole + D-glucuronate  (cytosol)
   Genes: 1182730.3.2296_56.peg

71. Digoxin 16-Glucuronide beta-glucuronidase (DIGOXIN_GLC_GLCAASE)
   Digoxin 16-Glucuronide + H2O => Digoxin + D-glucuronate + H+  (cytosol)
   Genes: 1182730.3.2296_56.peg

72. Deleobuvir Glucuronide beta-glucuronidase (DLB_GLC_GLCAASE)
   Deleobuvir Glucuronide + H2O => Deleobuvir + D-glucuronate + 2 H+  (cytosol)
   Genes: 1182730.3.2296_56.peg

73. Donepezil Metabolite M11 beta-glucuronidase (DNPZ_M11_GLCAASE)
   Donepezil Metabolite M11 + H2O => 6-O-Desmethyldonepezil + D-glucuronate  (cytosol)
   Genes: 1182730.3.2296_56.peg

74. Donepezil Metabolite M12 beta-glucuronidase (DNPZ_M12_GLCAASE)
   Donepezil Metabolite M12 + H2O => 5-O-Desmethyl Donepezil + D-glucuronate  (cytosol)
   Genes: 1182730.3.2296_56.peg

75. Donepezil Metabolite M13 beta-glucuronidase (DNPZ_M13_GLCAASE)
   Donepezil Metabolite M13 + H2O => Donepezil Metabolite M9 + D-glucuronate  (cytosol)
   Genes: 1182730.3.2296_56.peg

76. Donepezil Metabolite M14 beta-glucuronidase (DNPZ_M14_GLCAASE)
   Donepezil Metabolite M14 + H2O => Donepezil Metabolite M9 + D-glucuronate  (cytosol)
   Genes: 1182730.3.2296_56.peg

77. Etravarine Dihydroxylated Glucuronide beta-glucuronidase (DOH_ETR_GLC_GLCAASE)
   Etravarine Dihydroxylated Glucuronide + H2O => Etravarine Dihydroxylated (M4, M5, M6) + D-glucuronate + H+  (cytosol)
   Genes: 1182730.3.2296_56.peg

78. Dihydroxyvoriconazole Glucuronide beta-glucuronidase (DOH_VCZ_GLC_GLCAASE)
   Dihydroxyvoriconazole Glucuronide + H2O => Dihydroxyvoriconazole + D-glucuronate + H+  (cytosol)
   Genes: 1182730.3.2296_56.peg

79. Dextrorphan O-Glucuronide beta-glucuronidase (DXO_GLC_GLCAASE)
   Dextrorphan O-Glucuronide + H2O => Dextrorphan + D-glucuronate + H+  (cytosol)
   Genes: 1182730.3.2296_56.peg

80. Efavirenz Glucuronide beta-glucuronidase (EFV_GLC_GLCAASE)
   Efavirenz Glucuronide + H2O => Efavirenz + D-glucuronate + H+  (cytosol)
   Genes: 1182730.3.2296_56.peg

81. Eltrombopag Glucuronide (M2) beta-glucuronidase (ELTR_GLC_GLCAASE)
   Eltrombopag Glucuronide (M2) + H2O => Eltrombopag + D-glucuronate + H+  (cytosol)
   Genes: 1182730.3.2296_56.peg

82. Eltrombopag M4 (Glucuronide Conjugate) beta-glucuronidase (ELTR_M4_GLCAASE)
   Eltrombopag M4 (Glucuronide Conjugate) + H2O => D-glucuronate + H+ + Sb_Y (Intermediate Of M4)  (cytosol)
   Genes: 1182730.3.2296_56.peg

83. Estradiol-17-glucuronide beta-glucuronidase (ESTRADIOLGLC_GLCAASE)
   17beta-estradiol 3-glucosiduronic acid + H2O => Estradiol c + D-glucuronate + H+  (cytosol)
   Genes: 1182730.3.2296_56.peg

84. Estriol-16-glucuronide beta-glucuronidase (ESTRIOLGLC_GLCAASE)
   16-Glucuronide-estriol + H2O => Estriol c + D-glucuronate + H+  (cytosol)
   Genes: 1182730.3.2296_56.peg

85. Estrone-3-glucuronide beta-glucuronidase (ESTRONEGLC_GLCAASE)
   estrone 3-glucosiduronic acid + H2O => Estrone cytosol + D-glucuronate + H+  (cytosol)
   Genes: 1182730.3.2296_56.peg

86. Ezetimibe Glucuronide beta-glucuronidase (EZTMB_GLC_GLCAASE)
   Ezetimibe Glucuronide + H2O => Ezetimibe + D-glucuronate  (cytosol)
   Genes: 1182730.3.2296_56.peg

87. Cytosine Deaminase (5-Fluorocytosine) (FCSND)
   5-Fluorocytosine + H2O + H+ => 5-Fluorouracil + Ammonium  (cytosol)
   Genes: 1182730.3.1037.peg

88. Cytosine Deaminase (5-Fluorocytosine), periplasmatic (FCSNDepp)
   5-Fluorocytosine + H2O + H+ => 5-Fluorouracil + Ammonium  (periplasm)

89. fluvstatin-glucuronide beta-glucuronidase (FVSGLUC_GLCAASE)
   fluvstatin-glucuronide + H2O => fluvastatin + D-glucuronate  (cytosol)
   Genes: 1182730.3.2296_56.peg

90. des-isopropyl-dihydro-fluvastatin-tetranor-glucuronide beta-glucuronidase (FVSTETGLU_GLCAASE)
   des-isopropyl-dihydro-fluvastatin-tetranor-glucuronide + H2O => des-isopropyl-dihydro-fluvastatin-tetranor + D-glucuronate  (cytosol)
   Genes: 1182730.3.2296_56.peg

91. Galantamine Glucuronide beta-glucuronidase (GLTMN_GLC_GLCAASE)
   Galantamine Glucuronide + H2O => D-glucuronate + Galantamine  (cytosol)
   Genes: 1182730.3.2296_56.peg

92. Gemfibrozil 1-O-Beta-Glucuronide beta-glucuronidase (GMFL_GLC_GLCAASE)
   Gemfibrozil 1-O-Beta-Glucuronide + H2O => D-glucuronate + Gemfibrozil + H+  (cytosol)
   Genes: 1182730.3.2296_56.peg

93. M3 Glucuronide beta-glucuronidase (GMFL_MIII_GLC_GLCAASE)
   M3 Glucuronide + H2O => D-glucuronate + Gemfibrozil M3 (Benzoic Acid Metabolite) + H+  (cytosol)
   Genes: 1182730.3.2296_56.peg

94. M2 Glucuronide beta-glucuronidase (GMFL_MII_GLC_GLCAASE)
   M2 Glucuronide + H2O => D-glucuronate + Gemfibrozil M2 (Benzyl Alcohol Metabolite) + H+  (cytosol)
   Genes: 1182730.3.2296_56.peg

95. M1 Glucuronide beta-glucuronidase (GMFL_MI_GLC_GLCAASE)
   M1 Glucuronide + H2O => D-glucuronate + Gemfibrozil M1 (4-Ring Hydroxylated Metabolite) + H+  (cytosol)
   Genes: 1182730.3.2296_56.peg

96. glucuronide-thiomethyl-acetaminophen conjugate beta-glucuronidase (GTACMP_GLCAASE)
   glucuronide-thiomethyl-acetaminophen conjugate + H2O => D-glucuronate + thiomethyl-conjugate-acetaminophen  (cytosol)
   Genes: 1182730.3.2296_56.peg

97. H+/K+ Gastric/Non-Gastric P-ATPase And ABC ATPase, periplasmatic (HKtpp), EC 3.6.3.10, 3.6.3.12
   ATP [cytosol] + H2O [cytosol] + potassium [periplasm] => ADP [cytosol] + H+ [periplasm] + potassium [cytosol] + phosphate [cytosol]

98. Hesperetin 3 7-Diglucuronide beta-glucuronidase (HST_37_DIGLC_GLCAASE)
   H2O + Hesperetin 3,7-Diglucuronide => D-glucuronate + Hesperetin 7-O-Glucuronide (Aglycone Of Hesperidin)  (cytosol)
   Genes: 1182730.3.2296_56.peg

99. Hesperetin 7-O-Glucuronide (Aglycone Of Hesperidin) beta-glucuronidase (HST_7_GLC_GLCAASE)
   H2O + Hesperetin 7-O-Glucuronide (Aglycone Of Hesperidin) => D-glucuronate + Hesperetin  (cytosol)
   Genes: 1182730.3.2296_56.peg

100. Hesperetin 3 7-Diglucuronide beta-glucuronidase (HST_37_DIGLC_GLCAASE2)
   H2O + Hesperetin 3,7-Diglucuronide => D-glucuronate + Hesperetin 3-O-Glucuronide (Aglycone Of Hesperidin)  (cytosol)
   Genes: 1182730.3.2296_56.peg

101. Hesperetin 3-O-Glucuronide (Aglycone Of Hesperidin) beta-glucuronidase (HST_3_GLC_GLCAASE)
   H2O + Hesperetin 3-O-Glucuronide (Aglycone Of Hesperidin) => D-glucuronate + Hesperetin  (cytosol)
   Genes: 1182730.3.2296_56.peg

102. Hesperetin 3-O-Glucuronide 7-Sulfate beta-glucuronidase (HST_3GLC_7S_GLCAASE)
   H2O + Hesperetin 3-O-Glucuronide 7-Sulfate => D-glucuronate + H+ + Hesperetin 7-O-Sulfate  (cytosol)
   Genes: 1182730.3.2296_56.peg

103. Hesperetin 7-O-Glucuronide 3-Sulfate beta-glucuronidase (HST_7GLC_3S_GLCAASE)
   H2O + Hesperetin 7-O-Glucuronide 3-Sulfate => D-glucuronate + H+ + Hesperetin 3-O-Sulfate  (cytosol)
   Genes: 1182730.3.2296_56.peg

104. ibuprofen acyl glucuronide beta-glucuronidase (IBUPGLUC_GLCAASE)
   H2O + ibuprofen acyl glucuronide => D-glucuronate + H+ + ibuprofen-S  (cytosol)
   Genes: 1182730.3.2296_56.peg

105. Indomethacin Glucuronide beta-glucuronidase (IMN_GLC_GLCAASE)
   H2O + Indomethacin Glucuronide => D-glucuronate + H+ + Indomethacin  (cytosol)
   Genes: 1182730.3.2296_56.peg

106. Indanyl Glucuronide M1 beta-glucuronidase (INV_M1_GLCAASE)
   H2O + Indanyl Glucuronide M1 => D-glucuronate + H+ + Indinavir  (cytosol)
   Genes: 1182730.3.2296_56.peg

107. 5-aminosalicylic acid acetylation (ISNZDAc)
   Acetyl-CoA + Isoniazid <=> N-Acetylisoniazid + CoA  (cytosol)
   Genes: 1182730.3.2139_48.peg

108. Isosorbide 5-Mononitrate 2-Beta-D-Glucuronide beta-glucuronidase (ISOSORBIDE_5MN_GLC_GLCAASE)
   H2O + Isosorbide 5-Mononitrate 2-Beta-D-Glucuronide => D-glucuronate + Isosorbide 5-Mononitrate  (cytosol)
   Genes: 1182730.3.2296_56.peg

109. Ketoprofen Glucuronide beta-glucuronidase (KPROFEN_GLC_GLCAASE)
   H2O + Ketoprofen Glucuronide => D-glucuronate + H+ + Ketoprofen (2-(3-Benzoylphenyl)Propionic Acid)  (cytosol)
   Genes: 1182730.3.2296_56.peg

110. Losartan-N1-glucuronide beta-glucuronidase (LSTN1GLUC_GLCAASE)
   H2O + Losartan-N1-glucuronide => D-glucuronate + H+ + Losartan  (cytosol)
   Genes: 1182730.3.2296_56.peg

111. Losartan-M4 (glucuronide derivative) beta-glucuronidase (LSTNM4_GLCAASE)
   H2O + Losartan-M4 (glucuronide derivative) => D-glucuronate + H+ + Losartan-E3174/ losartan-M6  (cytosol)
   Genes: 1182730.3.2296_56.peg

112. Losartan-N2-glucuronide / Losartan-M7 beta-glucuronidase (LSTNM7_GLCAASE)
   H2O + Losartan-N2-glucuronide / Losartan-M7 => D-glucuronate + H+ + Losartan  (cytosol)
   Genes: 1182730.3.2296_56.peg

113. Midazolam-glucuronide beta-glucuronidase (MDZGLC_GLCAASE)
   H2O + Midazolam-Glucuronide => D-glucuronate + H+ + Midazolam  (cytosol)
   Genes: 1182730.3.2296_56.peg

114. Midazolam Glucuronide beta-glucuronidase (MDZ_GLC_GLCAASE)
   H2O + Midazolam Glucuronide => D-glucuronate + Midazolam  (cytosol)
   Genes: 1182730.3.2296_56.peg

115. Misonidazole Glucuronide beta-glucuronidase (MISO_GLC_GLCAASE)
   H2O + Misonidazole Glucuronide => D-glucuronate + Misonidazole  (cytosol)
   Genes: 1182730.3.2296_56.peg

116. Morphine 3-Glucuronide beta-glucuronidase (MRPHN_3GLC_GLCAASE)
   H2O + Morphine 3-Glucuronide => D-glucuronate + H+ + Morphine  (cytosol)
   Genes: 1182730.3.2296_56.peg

117. Morphine 6-Glucuronide beta-glucuronidase (MRPHN_6GLC_GLCAASE)
   H2O + Morphine 6-Glucuronide => D-glucuronate + H+ + Morphine  (cytosol)
   Genes: 1182730.3.2296_56.peg

118. Metronidazole Beta-D-Glucuronide beta-glucuronidase (MTZ_GLC_GLCAASE)
   H2O + Metronidazole Beta-D-Glucuronide => D-glucuronate + Metronidazole  (cytosol)
   Genes: 1182730.3.2296_56.peg

119. Nisoldipine (M5) Glucuronide beta-glucuronidase (NSLDP_M5_GLC_GLCAASE)
   H2O + Nisoldipine (M5) Glucuronide => D-glucuronate + H+ + Nisoldipine (M5)  (cytosol)
   Genes: 1182730.3.2296_56.peg

120. Norverapamil Glucuronide beta-glucuronidase (NVERP_GLC_GLCAASE)
   H2O + H+ + Norverapamil Glucuronide => D-glucuronate + Norverapamil  (cytosol)
   Genes: 1182730.3.2296_56.peg

121. beta-glucuronidase reaction product export Norverapamil, periplasmatic (NVERPtepp)
   Norverapamil [cytosol] => Norverapamil [periplasm]

122. Nitrazepam Microbiota nitroreduction, periplasmatic (NZP_NRepp)
   3 H+ [periplasm] + 3 NADPH [cytosol] + Nitrazepam, Benzalin, Neozepam [periplasm] <=> 7-Amino Nitrozepam [periplasm] + 2 H2O [periplasm] + 3 NADP+ [cytosol]

123. N-Hydroxylated Phenacetin Glucuronide beta-glucuronidase (N_OH_PHTN_GLC_GLCAASE)
   N-Hydroxylated Phenacetin Glucuronide + H2O => N-Hydroxylated Phenacetin + D-glucuronate  (cytosol)
   Genes: 1182730.3.2296_56.peg

124. O-Desmethylepigalantamine Glucuronide beta-glucuronidase (ODSM_EGLTMN_GLC_GLCAASE)
   H2O + O-Desmethylepigalantamine Glucuronide => D-glucuronate + O-Desmethylepigalantamine  (cytosol)
   Genes: 1182730.3.2296_56.peg

125. O-Desmethylgalantamine Glucuronide beta-glucuronidase (ODSM_GLTMN_GLC_GLCAASE)
   H2O + O-Desmethylgalantamine Glucuronide => D-glucuronate + O-Desmethylgalantamine  (cytosol)
   Genes: 1182730.3.2296_56.peg

126. Etravarine Monohydroxylated Glucuronide (M7) beta-glucuronidase (OH_ETR_GLC_GLCAASE)
   H2O + Etravarine Monohydroxylated Glucuronide (M7) => D-glucuronate + H+ + Etravarine Monohydroxylated (M1, M2, M3)  (cytosol)
   Genes: 1182730.3.2296_56.peg

127. Phenobarbital O-Glucuronide beta-glucuronidase (OH_PBL_GLC_GLCAASE)
   H2O + Phenobarbital O-Glucuronide => D-glucuronate + P-Hydroxyphenobarbital  (cytosol)
   Genes: 1182730.3.2296_56.peg

128. 3-(3-Hydroxyphenyl)Propionate Glucuronide beta-glucuronidase (PHPPA_GLC_GLCAASE)
   H2O + 3-(3-Hydroxyphenyl)Propionate Glucuronide => D-glucuronate + p-hydroxyphenylpropionic acid  (cytosol)
   Genes: 1182730.3.2296_56.peg

129. Phenacetin Glucuronide beta-glucuronidase (PHTN_GLC_GLCAASE)
   H2O + Phenacetin Glucuronide => N-Hydroxylated Phenacetin + D-glucuronate  (cytosol)
   Genes: 1182730.3.2296_56.peg

130. Probenecid Acyl Beta-D-Glucuronide beta-glucuronidase (PROB_GLC_GLCAASE)
   H2O + Probenecid Acyl Beta-D-Glucuronide => D-glucuronate + H+ + Probenecid  (cytosol)
   Genes: 1182730.3.2296_56.peg

131. Prontosil Glucuronide beta-glucuronidase (PRONT_GLC_GLCAASE)
   H2O + Prontosil Glucuronide => D-glucuronate + Prontosil  (cytosol)
   Genes: 1182730.3.2296_56.peg

132. Propranolol Glucuronide beta-glucuronidase (PROPL_GLC_GLCAASE)
   H2O + Propranolol Glucuronide => D-glucuronate + Propranolol  (cytosol)
   Genes: 1182730.3.2296_56.peg

133. Paroxetine Mii Glucuronide beta-glucuronidase (PRX_MII_GLC_GLCAASE)
   H2O + Paroxetine Mii Glucuronide => D-glucuronate + H+ + Paroxetine Mii  (cytosol)
   Genes: 1182730.3.2296_56.peg

134. Paroxetine Mi Glucuronide beta-glucuronidase (PRX_MI_GLC_GLCAASE)
   H2O + Paroxetine Mi Glucuronide => D-glucuronate + H+ + Paroxetine Mi  (cytosol)
   Genes: 1182730.3.2296_56.peg

135. pitavastatin-glucuronide beta-glucuronidase (PTVSTGLUC_GLCAASE)
   2 H2O + pitavastatin-glucuronide => 2 D-glucuronate + 2 H+ + pitavastatin  (cytosol)
   Genes: 1182730.3.2296_56.peg

136. pravastatin glucuronide beta-glucuronidase (PVSGLUC_GLCAASE)
   H2O + pravastatin glucuronide => D-glucuronate + pravastatin  (cytosol)
   Genes: 1182730.3.2296_56.peg

137. Lactam N-Glucuronide Of R406 beta-glucuronidase (R406_GLC_GLCAASE)
   H2O + Lactam N-Glucuronide Of R406 => D-glucuronate + H+ + R406  (cytosol)
   Genes: 1182730.3.2296_56.peg

138. Glucuronide R529 beta-glucuronidase (R529_GLC_GLCAASE)
   H2O + Glucuronide R529 => D-glucuronate + H+ + R529  (cytosol)
   Genes: 1182730.3.2296_56.peg

139. Regorafenib-glucuronide beta-glucuronidase (REGFNB_GLC_GLCAASE)
   H2O + regorafenib-N-ß-glucuronide => D-glucuronate + H+ + Regorafenib  (cytosol)
   Genes: 1182730.3.2296_56.peg

140. Repaglinide Acyl-Beta-D-Glucuronide beta-glucuronidase (REP_GLC_GLCAASE)
   H2O + Repaglinide Acyl-Beta-D-Glucuronide => D-glucuronate + H+ + Repaglinide  (cytosol)
   Genes: 1182730.3.2296_56.peg

141. SKF 104557 Carbamyl Glucuronide beta-glucuronidase (RPN_104557_CB_GLC_GLCAASE)
   H2O + SKF 104557 Carbamyl Glucuronide => CO2 + D-glucuronate + H+ + SKF 104557 (N-Despropyl Ropinirole)  (cytosol)
   Genes: 1182730.3.2296_56.peg

142. SKF 96990 Glucuronide beta-glucuronidase (RPN_96990_GLC_GLCAASE)
   H2O + SKF 96990 Glucuronide => D-glucuronate + SKF 96990  (cytosol)
   Genes: 1182730.3.2296_56.peg

143. SKF 89124 Glucuronide beta-glucuronidase (RPN_OH_GLC_GLCAASE)
   H2O + SKF 89124 Glucuronide => D-glucuronate + Hydroxy Ropinirole  (cytosol)
   Genes: 1182730.3.2296_56.peg

144. rosuvastatin-glucuronide beta-glucuronidase (RSVGLUC_GLCAASE)
   2 H2O + rosuvastatin-glucuronide => 2 D-glucuronate + 2 H+ + rosuvastatin  (cytosol)
   Genes: 1182730.3.2296_56.peg

145. R-6-Hydroxywarfarin Glucuronate beta-glucuronidase (R_6OH_WARF_GLC_GLCAASE)
   R-6-Hydroxywarfarin Glucuronate + H2O => R-6-Hydroxywarfarin + D-glucuronate + 2 H+  (cytosol)
   Genes: 1182730.3.2296_56.peg

146. R-7-Hydroxy Warfarin Glucuronate beta-glucuronidase (R_7OH_WARF_GLC_GLCAASE)
   R-7-Hydroxy Warfarin Glucuronate + H2O => R-7-Hydroxywarfarin + D-glucuronate + 2 H+  (cytosol)
   Genes: 1182730.3.2296_56.peg

147. R-8-Hydroxywarfarin Glucuronate beta-glucuronidase (R_8OH_WARF_GLC_GLCAASE)
   R-8-Hydroxywarfarin Glucuronate + H2O => R-8-Hydroxywarfarin + D-glucuronate + 2 H+  (cytosol)
   Genes: 1182730.3.2296_56.peg

148. SCH 488128 beta-glucuronidase (SCH_488128_GLCAASE)
   H2O + SCH 488128 => Ezetimibe + D-glucuronate  (cytosol)
   Genes: 1182730.3.2296_56.peg

149. SCH 57871 Glucuronide beta-glucuronidase (SCH_57871_GLC_GLCAASE)
   H2O + SCH 57871 Glucuronide => D-glucuronate + SCH 57871  (cytosol)
   Genes: 1182730.3.2296_56.peg

150. Selenate reductase (2-demethylmenaquinone), periplasmatic (SELRdmqpp)
   2-Demethylmenaquinol 8 [cytosol] + selenate [periplasm] => 2-Demethylmenaquinone 8 [cytosol] + H2O [periplasm] + selenite [periplasm]

151. Selenate reductase (Menaquinol), periplasmatic (SELRmqpp)
   Menaquinol 8 [cytosol] + selenate [periplasm] => H2O [periplasm] + Menaquinone 8 [cytosol] + selenite [periplasm]

152. Nw 1689 Acyl Glucuronide beta-glucuronidase (SFND_1689_GLC_GLCAASE)
   H2O + Nw 1689 Acyl Glucuronide => D-glucuronate + H+ + Nw 1689 (N-Dealkylated Safinamide)  (cytosol)
   Genes: 1182730.3.2296_56.peg

153. Sulfathiazole Glucuronide beta-glucuronidase (SFTZ_GLC_GLCAASE)
   H2O + Sulfathiazole Glucuronide => D-glucuronate + Sulfathiazole  (cytosol)
   Genes: 1182730.3.2296_56.peg

154. simvastatin-acyl-glucuronide beta-glucuronidase (SIMVGLUC_GLCAASE)
   H2O + simvastatin-acyl-glucuronide => D-glucuronate + H+ + simvastatin dihydroxy acid form  (cytosol)
   Genes: 1182730.3.2296_56.peg

155. 2-Sulfamoylacetylphenol Glucuronide beta-glucuronidase (SMAP_GLC_GLCAASE)
   H2O + 2-Sulfamoylacetylphenol Glucuronide => D-glucuronate + H+ + 2-Sulfamoylacetylphenol  (cytosol)
   Genes: 1182730.3.2296_56.peg

156. SN38 glucuronide beta-glucuronidase (SN38G_GLCAASE)
   H2O + SN38 glucuronide => D-glucuronate + H+ + SN-38  (cytosol)
   Genes: 1182730.3.2296_56.peg

157. Sulfinpyrazone Glucuronide beta-glucuronidase (SPZ_GLC_GLCAASE)
   H2O + Sulfinpyrazone Glucuronide => D-glucuronate + Sulfinpyrazone  (cytosol)
   Genes: 1182730.3.2296_56.peg

158. Sulfinpyrazone Sulfone Glucuronide beta-glucuronidase (SPZ_SFN_GLC_GLCAASE)
   H2O + Sulfinpyrazone Sulfone Glucuronide => D-glucuronate + Sulfinpyrazone Sulfone  (cytosol)
   Genes: 1182730.3.2296_56.peg

159. Sitagliptin M3 (Ether Glucuronide Conjugate Of A Hydroxylated Derivative) beta-glucuronidase (STG_M3_GLCAASE)
   H2O + Sitagliptin M3 (Ether Glucuronide Conjugate Of A Hydroxylated Derivative) => D-glucuronate + Sitagliptin  (cytosol)
   Genes: 1182730.3.2296_56.peg

160. Sitagliptin M4 (N-Carbomyl Glucuronide Conjugate) beta-glucuronidase (STG_M4_GLCAASE)
   H2O + H+ + Sitagliptin M4 (N-Carbomyl Glucuronide Conjugate) => CO2 + D-glucuronate + Sitagliptin  (cytosol)
   Genes: 1182730.3.2296_56.peg

161. S-4-Hydroxywarfarin Glucuronate beta-glucuronidase (S_4OH_WARF_GLC_GLCAASE)
   S-4-Hydroxywarfarin Glucuronate + H2O => S-4-Hydroxywarfarin + D-glucuronate + 2 H+  (cytosol)
   Genes: 1182730.3.2296_56.peg

162. S-6-Hydroxywarfarin Glucuronate beta-glucuronidase (S_6OH_WARF_GLC_GLCAASE)
   S-6-Hydroxywarfarin Glucuronate + H2O => S-6-Hydroxywarfarin + D-glucuronate + 2 H+  (cytosol)
   Genes: 1182730.3.2296_56.peg

163. N-(2-Methyl-3-Chlorophenyl)-Anthranilic Acid beta-glucuronidase (TAT_GLCAASE)
   H2O + N-(2-Methyl-3-Chlorophenyl)-Anthranilic Acid => D-glucuronate + H+ + Tolfenamic Acid  (cytosol)
   Genes: 1182730.3.2296_56.peg

164. Troglitazone Glucuronide beta-glucuronidase (TGZ_GLC_GLCAASE)
   H2O + Troglitazone Glucuronide => D-glucuronate + Troglitazone  (cytosol)
   Genes: 1182730.3.2296_56.peg

165. NAD(P) transhydrogenase, periplasmatic (THD2pp), EC 1.6.1.1
   2 H+ [periplasm] + NADH [cytosol] + NADP+ [cytosol] => 2 H+ [cytosol] + NAD+ [cytosol] + NADPH [cytosol]

166. N-(2-Hydroxymethyl-3-Chlorophenyl)-Anthranilic Acid beta-glucuronidase (TLF_A_M1_GLCAASE)
   H2O + N-(2-Hydroxymethyl-3-Chlorophenyl)-Anthranilic Acid => D-glucuronate + H+ + Tolfenamic Acid 2  (cytosol)
   Genes: 1182730.3.2296_56.peg

167. N-(2-Hydroxymethyl-3-Chloro-4-Hydroxyphenyl)-Anthranilic Acid beta-glucuronidase (TLF_A_M2_GLCAASE)
   H2O + N-(2-Hydroxymethyl-3-Chloro-4-Hydroxyphenyl)-Anthranilic Acid => D-glucuronate + H+ + Tolfenamic Acid 2A  (cytosol)
   Genes: 1182730.3.2296_56.peg

168. N-(2-Formyl-3-Chlorophenyl) Anthranilic Acid beta-glucuronidase (TLF_A_M3_GLCAASE)
   H2O + N-(2-Formyl-3-Chlorophenyl) Anthranilic Acid => D-glucuronate + H+ + Tolfenamic Acid 3  (cytosol)
   Genes: 1182730.3.2296_56.peg

169. Tolfenamic Acid M4A beta-glucuronidase (TLF_A_M4A_GLCAASE)
   H2O + Tolfenamic Acid M4A => D-glucuronate + H+ + Tolfenamic Acid 1A  (cytosol)
   Genes: 1182730.3.2296_56.peg

170. N-(2-Methyl-3- Chloro-4-Hydroxyphenyl)-Anthranilic Acid beta-glucuronidase (TLF_A_M4_GLCAASE)
   H2O + N-(2-Methyl-3- Chloro-4-Hydroxyphenyl)-Anthranilic Acid => D-glucuronate + H+ + Tolfenamic Acid 1A  (cytosol)
   Genes: 1182730.3.2296_56.peg

171. Tolfenamic Acid M5A beta-glucuronidase (TLF_A_M5A_GLCAASE)
   H2O + Tolfenamic Acid M5A => D-glucuronate + Tolfenamic Acid 1B  (cytosol)
   Genes: 1182730.3.2296_56.peg

172. Tolfenamic Acid M5B beta-glucuronidase (TLF_A_M5B_GLCAASE)
   H2O + Tolfenamic Acid M5B => D-glucuronate + N-(2-Methyl-3-Chloro-5-Hydroxyphenyl)-Anthranilic Acid  (cytosol)
   Genes: 1182730.3.2296_56.peg

173. N-(2-Methyl-3-Chloro-5-Hydroxyphenyl)-Anthranilic Acid beta-glucuronidase (TLF_A_M5_GLCAASE)
   H2O + N-(2-Methyl-3-Chloro-5-Hydroxyphenyl)-Anthranilic Acid => D-glucuronate + H+ + Tolfenamic Acid 1B  (cytosol)
   Genes: 1182730.3.2296_56.peg

174. N-(2-Carboxy-3-Chlorophenyl)-Anthranilic Acid beta-glucuronidase (TLF_A_M6_GLCAASE)
   H2O + N-(2-Carboxy-3-Chlorophenyl)-Anthranilic Acid => D-glucuronate + H+ + Tolfenamic Acid 4  (cytosol)
   Genes: 1182730.3.2296_56.peg

175. N-(2-Methyl-3-Chloro-4-Metoxyphenyl)-Anthranilic Acid beta-glucuronidase (TLF_A_M9_GLCAASE)
   H2O + N-(2-Methyl-3-Chloro-4-Metoxyphenyl)-Anthranilic Acid => D-glucuronate + H+ + Tolfenamic Acid 1X  (cytosol)
   Genes: 1182730.3.2296_56.peg

176. Telmisartan Glucuronide beta-glucuronidase (TLMS_GLC_GLCAASE)
   H2O + Telmisartan Glucuronide => D-glucuronate + H+ + Telmisartan  (cytosol)
   Genes: 1182730.3.2296_56.peg

177. Tolcapone N-Acetyl Amino Glucuronide beta-glucuronidase (TOLCP_AC_GLC_GLCAASE)
   H2O + Tolcapone N-Acetyl Amino Glucuronide => D-glucuronate + Tolcapone N-Acetyl Amino Metabolite  (cytosol)
   Genes: 1182730.3.2296_56.peg

178. Tolcapone Amine Glucuronide beta-glucuronidase (TOLCP_AM_GLC_GLCAASE)
   H2O + Tolcapone Amine Glucuronide => D-glucuronate + Tolcapone Amine Derivative  (cytosol)
   Genes: 1182730.3.2296_56.peg

179. Tolcapone 3-Beta-D-Glucuronide beta-glucuronidase (TOLCP_GLC_GLCAASE)
   H2O + Tolcapone 3-Beta-D-Glucuronide => D-glucuronate + Tolcapone  (cytosol)
   Genes: 1182730.3.2296_56.peg

180. Tempol 1-O-Glucuronide And 4-O-Glucoside beta-glucuronidase (TPNO_1GLC_4G_GLCAASE)
   H2O + Tempol 1-O-Glucuronide And 4-O-Glucoside => D-glucuronate + H+ + Tempol 4-O-Glucoside  (cytosol)
   Genes: 1182730.3.2296_56.peg

181. Tempol 4-O-Glucuronide beta-glucuronidase (TPNO_4GLC_GLCAASE)
   H2O + Tempol 4-O-Glucuronide => D-glucuronate + H+ + Tempol Hydroxylamine  (cytosol)
   Genes: 1182730.3.2296_56.peg

182. thiomethyl-sulphoxide-acetaminophen-glucuronide beta-glucuronidase (TSACMGLUC_GLCAASE)
   H2O + thiomethyl-sulphoxide-acetaminophen-glucuronide => D-glucuronate + thiomethyl-sulphoxide-conjugate-acetaminophen  (cytosol)
   Genes: 1182730.3.2296_56.peg

183. Eltrombopag M3 (Glucuronide Conjugate) beta-glucuronidase (ELTR_M3_GLCAASE)
   2 S-Adenosyl-L-homocysteine + Eltrombopag M3 (Glucuronide Conjugate) + 4 H+ + 2 NADH => 2 S-Adenosyl-L-methionine + D-glucuronate + 2 NAD+ + Sb-611855 (Intermediate Of M3)  (cytosol)
   Genes: 1182730.3.2296_56.peg

184. glucuronide-conjugate of 3-methoxy-acetaminophen beta-glucuronidase (GLC3MEACP_GLCAASE)
   S-Adenosyl-L-methionine + glucuronide-conjugate of 3-methoxy-acetaminophen + H2O => 3-methoxy-acetaminophen + S-Adenosyl-L-homocysteine + D-glucuronate + H+  (cytosol)
   Genes: 1182730.3.2296_56.peg

Genes: 1182730.3.2296_56.peg, 1182730.3.2139_48.peg, 1182730.3.1037.peg